AGORA2 Escherichia coli KTE141: Nucleotide interconversion
Organism: Escherichia coli KTE141
85 reactions and 75 genes.

1. 2,3-Cyclic UMP 3-nucleotidohydrolase, EC 3.1.4.16
   2,3-cyclic UMP(1-) + H2O -> 3-UMP(2-) + H+  (cytosol)
   Genes: A1YS_RS21590

2. 2,3-Cyclic CMP 3-nucleotidohydrolase, EC 3.1.4.16
   2,3-Cyclic CMP + H2O -> 3-cmp + H+  (cytosol)
   Genes: A1YS_RS21590

3. 2,3-Cyclic AMP 3-nucleotidohydrolase, EC 3.1.4.16
   2,3-Cyclic AMP + H2O -> 3-AMP(2-) + H+  (cytosol)
   Genes: A1YS_RS21590

4. 2,3-Cyclic GMP 3-nucleotidohydrolase, EC 3.1.4.16
   2,3-Cyclic GMP + H2O -> 3-GMP + H+  (cytosol)
   Genes: A1YS_RS21590

5. Adenylate Kinase, EC 2.7.4.3
   AMP + ATP <-> 2 ADP  (cytosol)
   Genes: 1182721.3.936_17.peg

6. adenylate kinase (Inorganic triphosphate), EC 2.7.4.3
   AMP + triphosphate(5-) <-> ADP + Diphosphate  (cytosol)
   Genes: WP_001313630.1 or A1YS_RS18430

7. Adentylate Kinase (GTP), EC 2.7.4.10, 2.7.4.4
   AMP + GTP <-> ADP + GDP  (cytosol)
   Genes: 1182721.3.936_17.peg

8. Adenylate Cyclase, EC 4.6.1.1
   ATP -> 3,5-cyclic AMP(1-) + Diphosphate  (cytosol)
   Genes: (WP_000281682.1 or A1YS_RS01795 or A1YS_RS05520) or (A1YS_RS05520 or A1YS_RS01795 or WP_000281682.1)

9. 3, 5-Cyclic-Nucleotide Phosphodiesterase, EC 3.1.4.17, 3.1.4.53
   3,5-cyclic AMP(1-) + H2O -> AMP + H+  (cytosol)
   Genes: A1YS_RS05630

10. ADPribose Diphosphatase, EC 3.6.1.13
   ADPribose + H2O -> AMP + 2 H+ + alpha-D-Ribose 5-phosphate  (cytosol)
   Genes: A1YS_RS05620 or WP_000917117.1

11. AMP nucleosidase, EC 3.2.2.4
   AMP + H2O -> Adenine + alpha-D-Ribose 5-phosphate  (cytosol)
   Genes: A1YS_RS10745 or WP_001060231.1

12. adenine deaminase, EC 3.5.4.2
   Adenine + H2O + H+ -> Hypoxanthine + Ammonium  (cytosol)
   Genes: WP_001533728.1 or A1YS_RS02430

13. hypoxanthine dehydrogenase, EC 1.17.1.4
   H2O + Hypoxanthine + NAD+ -> H+ + NADH + Xanthine  (cytosol)
   Genes: A1YS_RS06615 or A1YS_RS06610 or A1YS_RS06605

14. Purine-Nucleoside Phosphorylase (Xanthosine), EC 2.4.2.-, 2.4.2.1
   phosphate + xanthosine <-> alpha-D-Ribose 1-phosphate + Xanthine  (cytosol)
   Genes: A1YS_RS20900 or A1YS_RS08600 or (WP_000224879.1 or WP_000283878.1)

15. Purine-Nucleoside Phosphorylase (Adenosine), EC 2.4.2.1
   Adenosine + phosphate <-> Adenine + alpha-D-Ribose 1-phosphate  (cytosol)
   Genes: A1YS_RS20900 or A1YS_RS08600 or (WP_000283878.1 or WP_000224879.1)

16. Ap4A hydrolase, EC 3.6.1.41
   P(1),P(4)-bis(5-adenosyl) tetraphosphate(4-) + H2O -> 2 ADP + 2 H+  (cytosol)
   Genes: A1YS_RS20560

17. 3, 5-Bisphosphate Nucleotidase, EC 3.1.3.7, 3.1.3.97
   H2O + adenosine 3,5-bismonophosphate(4-) -> AMP + phosphate  (cytosol)
   Genes: A1YS_RS21585

18. 3,5-Cyclic-nucleotide 5-nucleotidohydrolase
   3,5-Cyclic nucleotide + H2O <-> Nucleoside 5-phosphate  (cytosol)
   Genes: A1YS_RS05630

19. ATPcytidine 5-Phosphotransferase, EC 2.7.1.213, 2.7.1.48
   ATP + Cytidine -> ADP + CMP + H+  (cytosol)
   Genes: A1YS_RS10160 or WP_001295424.1 or (WP_000808349.1 or A1YS_RS06955)

20. cytidine kinase (GTP), EC 2.7.1.213, 2.7.1.48
   Cytidine + GTP -> CMP + GDP + H+  (cytosol)
   Genes: A1YS_RS10160 or WP_001295424.1 or (A1YS_RS06955 or WP_000808349.1)

21. Cytidylate Kinase (CMP), EC 2.7.4.14, 2.7.4.25
   ATP + CMP <-> ADP + CDP  (cytosol)
   Genes: WP_000125016.1 or A1YS_RS16590

22. adenylate kinase (CTP)
   AMP + CTP <-> ADP + CDP  (cytosol)
   Genes: 1182721.3.936_17.peg

23. Nucleoside-Diphosphate Kinase (ATP:CDP), EC 2.7.4.6
   ATP + CDP <-> ADP + CTP  (cytosol)
   Genes: A1YS_RS08130 or WP_000963841.1

24. dCTP deaminase, EC 3.5.4.13
   CTP + H2O + H+ -> Ammonium + UTP  (cytosol)
   Genes: WP_001234777.1 or A1YS_RS10165

25. CTP Synthase (NH3), EC 6.3.4.2
   ATP + Ammonium + UTP -> ADP + CTP + 2 H+ + phosphate  (cytosol)
   Genes: A1YS_RS07060 or (WP_001533642.1 or A1YS_RS04975)

26. ribonucleoside-triphosphate reductase (CTP), EC 1.17.4.2
   CTP + Reduced thioredoxin -> dCTP + H2O + Oxidized thioredoxin  (cytosol)
   Genes: A1YS_RS21485

27. adenylate kinase (dCTP)
   AMP + dCTP <-> ADP + dCDP  (cytosol)
   Genes: 1182721.3.936_17.peg

28. Cytidylate Kinase (dCMP), EC 2.7.4.13, 2.7.4.14, 2.7.4.25
   ATP + dCMP <-> ADP + dCDP  (cytosol)
   Genes: A1YS_RS16590 or WP_000125016.1

29. Nucleoside-Diphosphate Kinase (ATP:dCDP), EC 2.7.4.6
   ATP + dCDP <-> ADP + dCTP  (cytosol)
   Genes: A1YS_RS08130 or WP_000963841.1

30. dCTP deaminase, EC 3.5.4.13
   dCTP + H2O + H+ -> dUTP + Ammonium  (cytosol)
   Genes: WP_001234777.1 or A1YS_RS10165

31. adenylate kinase (dUTP)
   AMP + dUTP <-> ADP + dUDP  (cytosol)
   Genes: 1182721.3.936_17.peg

32. Nucleoside-Diphosphate Kinase (ATP:dUDP), EC 2.7.4.6
   ATP + dUDP <-> ADP + dUTP  (cytosol)
   Genes: A1YS_RS08130 or WP_000963841.1

33. ATP:dUMP Phosphotransferase, EC 3.2.1.18
   ATP + dUMP <-> ADP + dUDP  (cytosol)
   Genes: WP_001295237.1 or A1YS_RS22205 or A1YS_RS02620

34. UTPcytidine 5-phosphotransferase, EC 2.7.1.48
   Cytidine + UTP -> CMP + H+ + UDP  (cytosol)
   Genes: A1YS_RS10160 or WP_001295424.1 or (WP_000808349.1 or A1YS_RS06955)

35. Nucleoside-Diphosphate Kinase (ATP:UDP), EC 2.7.4.6
   ATP + UDP <-> ADP + UTP  (cytosol)
   Genes: 1182721.3.3119_16.peg

36. ribonucleoside-triphosphate reductase (UTP), EC 1.17.4.2
   Reduced thioredoxin + UTP -> dUTP + H2O + Oxidized thioredoxin  (cytosol)
   Genes: A1YS_RS21485

37. Uridine triphosphate:AMP phosphotransferase, EC 2.7.4.10
   AMP + UTP <-> ADP + UDP  (cytosol)
   Genes: 1182721.3.936_17.peg

38. Ribonucleoside-Diphosphate Reductase (CDP), EC 1.17.4.1
   CDP + Reduced thioredoxin -> dCDP + H2O + Oxidized thioredoxin  (cytosol)
   Genes: A1YS_RS09350 or (A1YS_RS07570 and A1YS_RS07575 and A1YS_RS07565) or A1YS_RS09355

39. Deoxyguanylate Kinase (dGMP:ATP), EC 2.7.4.12, 2.7.4.13, 2.7.4.8
   ATP + dGMP <-> ADP + dGDP  (cytosol)
   Genes: (A1YS_RS02620 or A1YS_RS22205 or WP_001295237.1) or (WP_001295237.1 or A1YS_RS02620 or A1YS_RS22205)

40. adenylate kinase (dGTP)
   AMP + dGTP <-> ADP + dGDP  (cytosol)
   Genes: 1182721.3.936_17.peg

41. Nucleoside-Diphosphate Kinase (ATP:dGDP), EC 2.7.4.6
   ATP + dGDP <-> ADP + dGTP  (cytosol)
   Genes: A1YS_RS08130 or WP_000963841.1

42. Deoxyuridine Kinase (ATP:Deoxyuridine), EC 2.7.1.145, 2.7.1.21
   ATP + Deoxyuridine -> ADP + dUMP + H+  (cytosol)
   Genes: (WP_000068076.1 or A1YS_RS14385) or WP_001173653.1

43. Thymidylate Synthase, EC 2.1.1.45
   dUMP + 5,10-Methylenetetrahydrofolate -> 7,8-Dihydrofolate + dTMP  (cytosol)
   Genes: 1182721.3.3414_20.peg

44. DTMP Kinase, EC 2.7.4.12, 2.7.4.13, 2.7.4.9
   ATP + dTMP -> ADP + dTDP  (cytosol)
   Genes: A1YS_RS15320 or WP_001257013.1

45. adenylate kinase (dTTP)
   AMP + dTTP <-> ADP + dTDP  (cytosol)
   Genes: 1182721.3.936_17.peg

46. Nucleoside-Diphosphate Kinase (ATP:dTDP), EC 2.7.4.6
   ATP + dTDP <-> ADP + dTTP  (cytosol)
   Genes: A1YS_RS08130 or WP_000963841.1

47. Deoxyuridine Phosphorylase, EC 2.4.2.1, 2.4.2.2, 2.4.2.3, 2.4.2.4
   Deoxyuridine + phosphate <-> 2-Deoxy-D-ribose 1-phosphate + uracil  (cytosol)
   Genes: A1YS_RS20900 or (WP_000283878.1 or WP_000224879.1)

48. guanosine-5-triphosphate,3-diphosphate diphosphatase, EC 3.6.1.40
   Guanosine 3-diphosphate 5-triphosphate + H2O -> H+ + phosphate + Guanosine 3,5-bis(diphosphate)  (cytosol)
   Genes: WP_000535977.1 or A1YS_RS01940

49. guanosine-3,5-bis(diphosphate) 3-diphosphatase, EC 3.1.7.2
   H2O + Guanosine 3,5-bis(diphosphate) -> GDP + Diphosphate  (cytosol)
   Genes: A1YS_RS02610 or A1YS_RS07050

50. Inosine hydrolase, EC 3.2.2.8
   H2O + Inosine -> Hypoxanthine + D-ribose  (cytosol)
   Genes: A1YS_RS09705 or A1YS_RS20670

51. Nucleoside-Diphosphate Kinase (ATP:GDP), EC 2.7.4.6
   ATP + GDP <-> ADP + GTP  (cytosol)
   Genes: A1YS_RS08130 or WP_000963841.1

52. Nucleoside-Diphosphate Kinase (ATP:DIDP), EC 2.7.4.6
   ATP + dIDP <-> ADP + dITP(4-)  (cytosol)
   Genes: WP_000963841.1

53. ATP:nucleoside-phosphate phosphotransferase
   ATP + Nucleoside phosphate <-> ADP + Nucleoside diphosphate  (cytosol)
   Genes: A1YS_RS02620 or A1YS_RS22205 or WP_001295237.1

54. 5-Nucleotidase (dAMP), EC 3.1.3.5, 3.1.3.89
   dAMP(2-) + H2O -> 2-deoxyadenosine + phosphate  (cytosol)
   Genes: A1YS_RS00800 or A1YS_RS00810 or A1YS_RS00815 or A1YS_RS18400

55. Deoxyadenosine Deaminase, EC 3.5.4.4
   2-deoxyadenosine + H2O + H+ -> Deoxyinosine + Ammonium  (cytosol)
   Genes: WP_000567511.1 or A1YS_RS12785

56. 5-Nucleotidase (AMP), EC 3.1.3.5
   AMP + H2O -> Adenosine + phosphate  (cytosol)
   Genes: A1YS_RS00800 or A1YS_RS00815 or A1YS_RS00810 or A1YS_RS18400

57. Adenosine Kinase, EC 2.7.1.20, 2.7.1.74
   Adenosine + ATP -> ADP + AMP + H+  (cytosol)
   Genes: WP_001269525.1 or A1YS_RS20300

58. 5-Nucleotidase (dGMP), EC 3.1.3.5, 3.1.3.89
   dGMP + H2O -> Deoxyguanosine + phosphate  (cytosol)
   Genes: A1YS_RS00800 or A1YS_RS00815 or A1YS_RS00810 or A1YS_RS18400

59. 3, 5-Cyclic-Nucleotide Phosphodiesterase, EC 3.1.4.17, 3.1.4.35
   3,5-cyclic GMP(1-) + H2O -> GMP + H+  (cytosol)
   Genes: A1YS_RS05630

60. Guanylate Kinase (GMP:ATP), EC 2.7.4.8
   ATP + GMP <-> ADP + GDP  (cytosol)
   Genes: (WP_001295237.1 or A1YS_RS02620 or A1YS_RS22205) or (A1YS_RS22205 or A1YS_RS02620 or WP_001295237.1)

61. guanylate kinase (GMPdATP), EC 2.7.4.8
   dATP + GMP <-> dADP + GDP  (cytosol)
   Genes: WP_001295237.1 or A1YS_RS22205 or A1YS_RS02620

62. adenylate kinase (dATP)
   AMP + dATP <-> ADP + dADP  (cytosol)
   Genes: 1182721.3.936_17.peg

63. Nucleoside-Diphosphate Kinase (ATP:dADP), EC 2.7.4.6
   ATP + dADP <-> ADP + dATP  (cytosol)
   Genes: A1YS_RS08130 or WP_000963841.1

64. ATP:AMP Phosphotransferase Ec:2.7.4.11
   ATP + dAMP(2-) <-> ADP + dADP  (cytosol)
   Genes: A1YS_RS18430 or WP_001313630.1

65. GMP Reductase, EC 1.7.1.7
   GMP + 2 H+ + NADPH -> IMP + NADP+ + Ammonium  (cytosol)
   Genes: 1182721.3.527.peg

66. Adenylosuccinate Synthase, EC 6.3.4.4
   L-aspartate + GTP + IMP -> N6-(1,2-Dicarboxyethyl)-AMP + GDP + 2 H+ + phosphate  (cytosol)
   Genes: 1182721.3.210.peg

67. IMP Dehydrogenase, EC 1.1.1.205
   H2O + IMP + NAD+ -> H+ + NADH + Xanthosine 5-phosphate  (cytosol)
   Genes: 1182721.3.3104_19.peg

68. GMP Synthase, EC 6.3.5.2
   ATP + L-glutamine + H2O + Xanthosine 5-phosphate -> AMP + L-glutamate + GMP + 2 H+ + Diphosphate  (cytosol)
   Genes: 1182721.3.3105_17.peg

69. 5-Nucleotidase (GMP), EC 3.1.3.5
   GMP + H2O -> Guanosine + phosphate  (cytosol)
   Genes: A1YS_RS00800 or A1YS_RS00810 or A1YS_RS18400 or A1YS_RS00815

70. Guanosine ribohydrolase, EC 3.2.2.1
   Guanosine + H2O -> Guanine + D-ribose  (cytosol)
   Genes: A1YS_RS09705 or A1YS_RS20670

71. guanosine kinase, EC 2.7.1.73
   ATP + Guanosine -> ADP + GMP + H+  (cytosol)
   Genes: A1YS_RS18415

72. Guanosine Aminohydrolase, EC 3.5.4.15
   Guanosine + H2O + H+ <-> Ammonium + xanthosine  (cytosol)
   Genes: A1YS_RS10345

73. Xanthosine hydrolase, EC 3.2.2.8
   H2O + xanthosine -> D-ribose + Xanthine  (cytosol)
   Genes: A1YS_RS09705 or A1YS_RS20670

74. 5-Nucleotidase (XMP), EC 3.1.3.5
   H2O + Xanthosine 5-phosphate -> phosphate + xanthosine  (cytosol)
   Genes: A1YS_RS00800 or A1YS_RS00810 or A1YS_RS00815 or A1YS_RS18400

75. Ribonucleoside-Diphosphate Reductase (ADP), EC 1.17.4.1
   ADP + Reduced thioredoxin -> dADP + H2O + Oxidized thioredoxin  (cytosol)
   Genes: A1YS_RS09350 or (A1YS_RS07570 and A1YS_RS07565 and A1YS_RS07575) or A1YS_RS09355

76. Ribonucleoside-Diphosphate Reductase (GDP), EC 1.17.4.1
   GDP + Reduced thioredoxin -> dGDP + H2O + Oxidized thioredoxin  (cytosol)
   Genes: A1YS_RS09350 or (A1YS_RS07570 and A1YS_RS07575 and A1YS_RS07565) or A1YS_RS09355

77. Ribonucleoside-Diphosphate Reductase (UDP), EC 1.17.4.1
   Reduced thioredoxin + UDP -> dUDP + H2O + Oxidized thioredoxin  (cytosol)
   Genes: A1YS_RS09350 or (A1YS_RS07575 and A1YS_RS07565 and A1YS_RS07570) or A1YS_RS09355

78. ribonucleoside-triphosphate reductase (ATP), EC 1.17.4.2
   ATP + Reduced thioredoxin -> dATP + H2O + Oxidized thioredoxin  (cytosol)
   Genes: A1YS_RS21485

79. ribonucleoside-triphosphate reductase (GTP), EC 1.17.4.2
   GTP + Reduced thioredoxin -> dGTP + H2O + Oxidized thioredoxin  (cytosol)
   Genes: A1YS_RS21485

80. Sulfate Adenylyltransferase, EC 2.7.7.4
   ATP + H+ + sulfate -> 5-adenylyl sulfate(2-) + Diphosphate  (cytosol)
   Genes: 1182721.3.3316_9.peg or 1182721.3.3317_10.peg

81. Adenylyl-Sulfate Kinase, EC 2.7.1.25
   5-adenylyl sulfate(2-) + ATP -> ADP + H+ + Phosphoadenosine phosphosulfate  (cytosol)
   Genes: 1182721.3.3315.peg

82. Thymidine Kinase (ATP:Thymidine), EC 2.7.1.145, 2.7.1.21
   ATP + Thymidine -> ADP + dTMP + H+  (cytosol)
   Genes: (A1YS_RS14385 or WP_000068076.1) or WP_001173653.1

83. UMP Kinase, EC 2.7.4.14, 2.7.4.22, 2.7.4.4
   ATP + UMP <-> ADP + UDP  (cytosol)
   Genes: (A1YS_RS18430 or WP_001313630.1) or (A1YS_RS02620 or A1YS_RS22205 or WP_001295237.1)

84. ITPcytidine 5-phosphotransferase, EC 2.7.4.14
   Cytidine + ITP(3-) -> CMP + H+ + IDP(3-)  (cytosol)
   Genes: (WP_000125016.1 or A1YS_RS16590) or (A1YS_RS06955 or WP_000808349.1)

85. Nucleoside-Diphosphate Kinase (ATP:IDP), EC 2.7.4.6
   ATP + IDP(3-) <-> ADP + ITP(3-)  (cytosol)
   Genes: A1YS_RS08130 or WP_000963841.1